Methane metabolism in Thermogladius cellulolyticus (strain 1633)
Subsystem of Path2Models BMID000000142268, a genome-scale metabolic model of Thermogladius cellulolyticus (strain 1633). It holds 18 reactions and 29 genes.
The model assigns no subsystems; reactions are grouped by the KEGG pathway of their KEGG reaction, so a group may be only a fragment of its pathway. Arrows are two-way because the pipeline did not curate directions.

1. D-fructose-1,6-bisphosphate D-glyceraldehyde-3-phosphate-lyase (glycerone-phosphate-forming), EC 4.1.2.13
   D-fructofuranose 1,6-bisphosphate(4-) <=> D-glyceraldehyde 3-phosphate + glycerone phosphate  (intracellular)
   Genes: fbp or fba
   KEGG R01068, R01070

2. D-Fructose-1,6-bisphosphate 1-phosphohydrolase, EC 3.1.3.11
   H2O + D-fructofuranose 1,6-bisphosphate(4-) <=> beta-D-fructofuranose 6-phosphate(2-) + phosphate  (intracellular)
   Genes: fbp
   KEGG R00762, R04780

3. D-arabino-hex-3-ulose-6-phosphate isomerase, EC 5.3.1.27
   beta-D-fructofuranose 6-phosphate(2-) <=> D-arabino-hex-3-ulose 6-phosphate(2-)  (intracellular)
   Genes: hxlB
   KEGG R05339, R09780

4. D-arabino-hex-3-ulose-6-phosphate formaldehyde-lyase (D-ribulose-5-phosphate-forming), EC 4.1.2.-, 4.1.2.43
   D-ribulose 5-phosphate(2-) + formaldehyde <=> D-arabino-hex-3-ulose 6-phosphate(2-)  (intracellular)
   Genes: TCELL_RS03870
   KEGG R05338

5. ATP:D-fructose-6-phosphate 1-phosphotransferase, EC 2.7.1.11
   H(+) + D-fructofuranose 1,6-bisphosphate(4-) + ADP <=> ATP + beta-D-fructofuranose 6-phosphate(2-)  (intracellular)
   Genes: fbp
   KEGG R00756, R04779

6. 3-Phospho-D-glycerate:NAD+ 2-oxidoreductase, EC 1.1.1.95
   H(+) + NADH(2-) + 3-phospho-hydroxypyruvate <=> 3-phospho-D-glycerate + NAD(+)  (intracellular)
   Genes: TCELL_RS00545
   KEGG R01513

7. 2-Phospho-D-glycerate 2,3-phosphomutase, EC 5.4.2.1, 5.4.2.4
   3-phospho-D-glycerate <=> 2-phospho-D-glycerate  (intracellular)
   Genes: TCELL_RS05685
   KEGG R01518

8. 2-phospho-D-glycerate hydro-lyase (phosphoenolpyruvate-forming), EC 4.2.1.11
   H2O + phosphoenolpyruvate <=> 2-phospho-D-glycerate  (intracellular)
   Genes: eno
   KEGG R00658

9. O-phospho-L-serine phosphohydrolase, EC 3.1.3.2, 3.1.3.26, 3.1.3.3, 3.1.3.8
   H2O + O-phospho-L-serine <=> L-serine + phosphate  (intracellular)
   Genes: TCELL_RS06735
   KEGG R00582

10. 5,10-Methylenetetrahydrofolate:glycine hydroxymethyltransferase, EC 2.1.2.1
   (6R)-5,10-methylenetetrahydrofolate + H2O + glycine <=> L-serine + (6S)-5,6,7,8-tetrahydrofolate  (intracellular)
   Genes: glyA or gcvT
   KEGG R00945

11. 5,10-methylenetetrahydromethanopterin:glycine hydroxymethyltransferase, EC 2.1.2.-, 2.1.2.1
   H2O + glycine + 5,10-methylenetetrahydromethanopterin(3-) <=> L-serine + 5,6,7,8-tetrahydromethanopterin(3-)  (intracellular)
   Genes: glyA
   KEGG R09099

12. 5-Methyl-5,6,7,8-tetrahydromethanopterin:2-mercaptoethanesulfonate 2-methyltransferas, EC 2.1.1.86
   5,6,7,8-tetrahydromethanopterin(3-) + methyl-CoM(1-) <=> 5-methyl-5,6,7,8-tetrahydromethanopterin + coenzyme M  (intracellular)
   Genes: TCELL_RS03645
   KEGG R04347

13. carbon monoxide dehydrogenase/acetyl-CoA synthase (CODH/ACS), EC 1.2.7.4, 1.2.99.2, 2.1.1.245, 2.3.1.-, 2.3.1.169
   H(+) + acetyl-CoA(4-) + 5,6,7,8-tetrahydromethanopterin(3-) <=> CoA + 5-methyl-5,6,7,8-tetrahydromethanopterin + carbon monoxide(1+)  (intracellular)
   Genes: TCELL_RS03435 or TCELL_RS03440 or TCELL_RS05515 or TCELL_RS05520 or TCELL_RS05580 or TCELL_RS05585
   KEGG R09096

14. carbon-monoxide,water:ferredoxin oxidoreductase, EC 1.2.7.4
   CO(2) + reduced ferredoxin <=> oxidized ferredoxin + H2O + carbon monoxide(1+)  (intracellular)
   Genes: TCELL_RS03435 or TCELL_RS03440 or TCELL_RS05515 or TCELL_RS05520 or TCELL_RS05580 or TCELL_RS05585
   KEGG R07157

15. pyruvate:ferredoxin 2-oxidoreductase (CoA-acetylating), EC 1.2.7.-, 1.2.7.1
   H(+) + CO(2) + reduced ferredoxin + acetyl-CoA(4-) <=> CoA + oxidized ferredoxin + pyruvate  (intracellular)
   Genes: TCELL_RS01595 or TCELL_RS01600 or TCELL_RS01605 or TCELL_RS01610 or TCELL_RS06320 or TCELL_RS06325 or TCELL_RS06330 or TCELL_RS06335 or lpdA
   KEGG R01196

16. ATP:pyruvate,water phosphotransferase, EC 2.7.9.2
   H2O + pyruvate + ATP <=> 2 H(+) + AMP + phosphoenolpyruvate + phosphate  (intracellular)
   Genes: ppsA or pyk
   KEGG R00199

17. phosphate:oxaloacetate carboxy-lyase (adding phosphate;phosphoenolpyruvate-forming), EC 4.1.1.31
   H(+) + oxaloacetate + phosphate <=> CO(2) + H2O + phosphoenolpyruvate  (intracellular)
   Genes: TCELL_RS05550
   KEGG R00345

18. L-Serine:glyoxylate aminotransferase, EC 2.6.1.45
   L-serine + glyoxylate <=> glycine + 3-hydroxypyruvate  (intracellular)
   Genes: glyA
   KEGG R00588

Genes: fbp, fba, eno, TCELL_RS05685, TCELL_RS01595, TCELL_RS01600, TCELL_RS01605, TCELL_RS01610, TCELL_RS06320, TCELL_RS06325, TCELL_RS06330, TCELL_RS06335, lpdA, TCELL_RS03870, hxlB, TCELL_RS00545, TCELL_RS06735, glyA, gcvT, ppsA, pyk, TCELL_RS03435, TCELL_RS03440, TCELL_RS05515, TCELL_RS05520, TCELL_RS05580, TCELL_RS05585, TCELL_RS03645, TCELL_RS05550